One subsystem of AGORA 1.03 Eikenella corrodens ATCC 23834, a genome-scale metabolic model of Eikenella corrodens ATCC 23834: 18 reactions and 4 genes.

1. Hydrolysis of L-alanyl-L-aspartate
   L-alanyl-L-aspartate + H2O <-> L-alanine + L-aspartate(1-)  (cytosol)
   Genes: g.2194.peg.420 or g.2194.peg.2201 or g.2194.peg.1386 or g.2194.peg.969

2. Hydrolysis of L-alanyl-L-glutamine
   L-alanyl-L-glutamine + H2O <-> L-alanine + L-glutamine  (cytosol)
   Genes: g.2194.peg.420 or g.2194.peg.2201 or g.2194.peg.1386 or g.2194.peg.969

3. Hydrolysis of L-alanyl-L-glutamate
   L-alanyl-L-glutamate + H2O <-> L-alanine + L-glutamate(1-)  (cytosol)
   Genes: g.2194.peg.420 or g.2194.peg.2201 or g.2194.peg.1386 or g.2194.peg.969

4. Hydrolysis of L-alanylglycine
   L-alanylglycine + H2O <-> L-alanine + Glycine  (cytosol)
   Genes: g.2194.peg.420 or g.2194.peg.2201 or g.2194.peg.1386 or g.2194.peg.969

5. Hydrolysis of L-alanyl-L-histidine
   L-alanyl-L-histidine + H2O <-> L-alanine + L-histidine  (cytosol)
   Genes: g.2194.peg.420 or g.2194.peg.2201 or g.2194.peg.1386 or g.2194.peg.969

6. Hydrolysis of L-alanyl-L-leucine
   L-alanyl-L-leucine + H2O <-> L-alanine + L-leucine  (cytosol)
   Genes: g.2194.peg.420 or g.2194.peg.2201 or g.2194.peg.1386 or g.2194.peg.969

7. Hydrolysis of L-alanyl-L-threonine
   L-alanyl-L-threonine + H2O <-> L-alanine + L-threonine  (cytosol)
   Genes: g.2194.peg.420 or g.2194.peg.2201 or g.2194.peg.1386 or g.2194.peg.969

8. Hydrolysis of L-methionyl-L-alanine
   H2O + L-methionyl-L-alanine <-> L-alanine + L-methionine  (cytosol)
   Genes: g.2194.peg.420 or g.2194.peg.2201 or g.2194.peg.1386 or g.2194.peg.969

9. Hydrolysis of Glycyl-L-methionine
   Glycyl-L-methionine + H2O <-> Glycine + L-methionine  (cytosol)
   Genes: g.2194.peg.420 or g.2194.peg.2201 or g.2194.peg.1386 or g.2194.peg.969

10. Hydrolysis of Glycyl-L-asparagine
   Glycyl-L-asparagine + H2O <-> L-asparagine + Glycine  (cytosol)
   Genes: g.2194.peg.420 or g.2194.peg.2201 or g.2194.peg.1386 or g.2194.peg.969

11. Hydrolysis of Glycyl-L-aspartate
   Glycyl-L-aspartate + H2O <-> L-aspartate(1-) + Glycine  (cytosol)
   Genes: g.2194.peg.420 or g.2194.peg.2201 or g.2194.peg.1386 or g.2194.peg.969

12. Hydrolysis of Glycyl-L-glutamine
   Glycyl-L-glutamine + H2O <-> L-glutamine + Glycine  (cytosol)
   Genes: g.2194.peg.420 or g.2194.peg.2201 or g.2194.peg.1386 or g.2194.peg.969

13. Hydrolysis of Glycyl-L-glutamate
   Glycyl-L-glutamate + H2O <-> L-glutamate(1-) + Glycine  (cytosol)
   Genes: g.2194.peg.420 or g.2194.peg.2201 or g.2194.peg.1386 or g.2194.peg.969

14. Hydrolysis of Glycylleucine, EC 3.4.11.2
   Glycylleucine + H2O <-> Glycine + L-leucine  (cytosol)
   Genes: g.2194.peg.420 or g.2194.peg.2201 or g.2194.peg.1386 or g.2194.peg.969

15. Hydrolysis of Glycylphenylalanine, EC 3.4.11.2, 3.4.13
   Glycylphenylalanine + H2O <-> Glycine + L-phenylalanine  (cytosol)
   Genes: g.2194.peg.420 or g.2194.peg.2201 or g.2194.peg.1386 or g.2194.peg.969

16. Hydrolysis of Prolylglycine, EC 3.4.13.18
   Glycylproline + H2O <-> Glycine + L-proline  (cytosol)
   Genes: g.2194.peg.420 or g.2194.peg.2201 or g.2194.peg.1386 or g.2194.peg.969

17. Hydrolysis of Glycyl-L-tyrosine
   Glycyl-L-tyrosine + H2O <-> Glycine + L-tyrosine  (cytosol)
   Genes: g.2194.peg.420 or g.2194.peg.2201 or g.2194.peg.1386 or g.2194.peg.969

18. Gly-Cys aminopeptidase
   Gly-Cys + H2O -> L-cysteine + Glycine  (cytosol)
   Genes: g.2194.peg.420 or g.2194.peg.2201 or g.2194.peg.1386 or g.2194.peg.969

Genes: g.2194.peg.420, g.2194.peg.2201, g.2194.peg.1386, g.2194.peg.969

Subsystem: Peptide metabolism